One subsystem of lane122s000601_bin.2.o (franciscozorrilla/soil_auxo), a genome-scale metabolic model of an organism or community that the file does not name: 15 reactions and 12 genes.
The model file names no subsystems; reactions are grouped by the subsystem or pathway that their identifiers have in BiGG, VMH, KEGG or MetaCyc, so a group may be only a fragment of its pathway.

reaction | equation | compartment | EC | gene rule | PMID
Aspartate kinase | L-Aspartate + ATP <=> 4-Phospho-L-aspartate + ADP | cytosol | 2.7.2.4 | k141_442218_flag_1_multi_3_0000_len_1804_1 or k141_483216_flag_1_multi_4_0000_len_2215_1 or k141_555665_flag_1_multi_3_0000_len_4099_1 | -
Aspartate-semialdehyde dehydrogenase | L-Aspartate 4-semialdehyde + NADP+ + Phosphate <=> 4-Phospho-L-aspartate + H+ + NADPH | cytosol | 1.2.1.11 | k141_496990_flag_1_multi_4_0000_len_2290_4 | -
L-allo-threonine dehydrogenase | L-Allo-threonine + NADP+ <=> L-2-Amino-3-oxobutanoate + H+ + NADPH | cytosol | 1.1.1.381 | k141_634996_flag_1_multi_3_0000_len_2736_1 | -
Homoserine dehydrogenase (NADPH) | L-Homoserine + NADP+ <=> L-Aspartate 4-semialdehyde + H+ + NADPH | cytosol | 1.1.1.3 | k141_483216_flag_1_multi_4_0000_len_2215_1 | -
Dihydrodipicolinate synthase | L-Aspartate 4-semialdehyde + Pyruvate => 2,3-Dihydrodipicolinate + 2 H2O + H+ | cytosol | - | k141_111204_flag_1_multi_3_0000_len_1933_4 | -
Dihydrodipicolinate reductase (NADPH) | 2,3-Dihydrodipicolinate + H+ + NADPH => NADP+ + 2,3,4,5-Tetrahydrodipicolinate | cytosol | 1.3.1.26 | k141_150410_flag_1_multi_3_0000_len_2350_1 | -
Tetrahydrodipicolinate succinylase | H2O + Succinyl-CoA + 2,3,4,5-Tetrahydrodipicolinate => CoA + N-Succinyl-2-L-amino-6-oxoheptanedioate | cytosol | 2.3.1.117 | - | -
Succinyldiaminopimelate transaminase | 2-Oxoglutarate + N-Succinyl-LL-2,6-diaminoheptanedioate <=> L-Glutamate + N-Succinyl-2-L-amino-6-oxoheptanedioate | cytosol | 2.6.1.17 | k141_4968_flag_1_multi_3_0000_len_1650_1 | -
Homoserine kinase | ATP + L-Homoserine => ADP + H+ + O-Phospho-L-homoserine | cytosol | 2.7.1.39 | k141_196079_flag_1_multi_4_0000_len_5889_6 | -
Threonine synthase | H2O + O-Phospho-L-homoserine => Phosphate + L-Threonine | cytosol | 4.2.3.1 | k141_196079_flag_1_multi_4_0000_len_5889_5 | -
Threonine aldolase | L-Threonine => Acetaldehyde + Glycine | cytosol | 4.1.2.48, 4.1.2.5 | k141_568163_flag_1_multi_5_0000_len_3195_3 | -
Succinyl-diaminopimelate desuccinylase | H2O + N-Succinyl-LL-2,6-diaminoheptanedioate => LL-2,6-Diaminoheptanedioate + Succinate | cytosol | 3.5.1.18 | - | -
Diaminopimelate epimerase | LL-2,6-Diaminoheptanedioate <=> Meso-2,6-Diaminoheptanedioate | cytosol | 5.1.1.7 | - | -
Diaminopimelate decarboxylase | Meso-2,6-Diaminoheptanedioate + H+ => CO2 + L-Lysine | cytosol | 4.1.1.20 | k141_40994_flag_1_multi_5_0000_len_2057_1 | -
L-allo-Threonine Aldolase | L-Allo-threonine => Acetaldehyde + Glycine | cytosol | - | k141_568163_flag_1_multi_5_0000_len_3195_3 | -

Genes: k141_496990_flag_1_multi_4_0000_len_2290_4, k141_442218_flag_1_multi_3_0000_len_1804_1, k141_483216_flag_1_multi_4_0000_len_2215_1, k141_555665_flag_1_multi_3_0000_len_4099_1, k141_634996_flag_1_multi_3_0000_len_2736_1, k141_40994_flag_1_multi_5_0000_len_2057_1, k141_150410_flag_1_multi_3_0000_len_2350_1, k141_111204_flag_1_multi_3_0000_len_1933_4, k141_196079_flag_1_multi_4_0000_len_5889_6, k141_4968_flag_1_multi_3_0000_len_1650_1, k141_568163_flag_1_multi_5_0000_len_3195_3, k141_196079_flag_1_multi_4_0000_len_5889_5

Subsystem: Threonine and Lysine Metabolism